# ABC transporters - Lactiplantibacillus plantarum ST-III
KEGG pathway lps02010
Organism: Lactiplantibacillus plantarum ST-III (Prokaryotes > Bacteria > Bacilli > Lactiplantibacillus)
Projected from a reference pathway through KEGG orthologs, so not all of it need apply to this organism.
Class: Environmental Information Processing > Membrane transport

Interactions and regulation (reference wiring, genes placed by orthology):
* Key: -> activation, -| inhibition, => induced expression, =| repressed expression, --- binding, -+- dissociation, ..> indirect effect, -/- lost interaction, ... state change.
* Orthophosphate is linked to the complex of pstB/pstA + pstC + pstD + pstF/pstE (relation type not given)
* L-Glutamine is linked to the complex of glnQ1 + LPST_C0625 [glnH] (relation type not given)
* Orthophosphoric monoester is linked to the complex of phnC + phnE1/phnE2 + phnD (relation type not given)
* Teichoic acid is linked to the complex of tagH + tagG (relation type not given)
* Alkanesulfonate is linked to the complex of ssuB + ssuC + ssuA (relation type not given)
* L-Aspartate/L-Glutamate/L-Glutamine is linked to the complex of glnH1 + glnM/glnP + glnQ2 (relation type not given)
* Spermidine/Putrescine is linked to the complex of potA + potB + potC + potD (relation type not given)
* Fe3+ is linked to the complex of LPST_C1401 [afuC] + LPST_C1399 [afuB] + LPST_C1400 [afuA] (relation type not given)
* L-Cystine is linked to the complex of LPST_C2644 [tcyC] + LPST_C2643 [tcyB] + LPST_C2642 [tcyA]/LPST_C2645 [tcyA] (relation type not given)
* L-Arginine/L-Lysine/L-Histidine is linked to the complex of LPST_C1743 [artQ] + glnQ3 (relation type not given)
* Maltose/Maltodextrin is linked to msmK1/msmK2 (relation type not given)
* Betaine/Choline/L-Proline is linked to the complex of proV + proW + proX (relation type not given)
* Betaine/Choline/L-Proline is linked to the complex of choQ/opuA + choS/opuB/opuD + choS/opuC (relation type not given)
* Galactose oligosaccharide/Cyclomaltodextrin/Maltodextrin is linked to the complex of msmK1/msmK2 + malG + malF + malE (relation type not given)
* L-Valine/L-Leucine/L-Isoleucine is linked to the complex of livE + livD + livC + livB + livA (relation type not given)
* Melibiose/Raffinose/Isomaltotriose is linked to msmK1/msmK2 (relation type not given)
* Mannitol/D-Sorbitol is linked to msmK1/msmK2 (relation type not given)
* D-Methionine is linked to the complex of LPST_C1395 [metN]/LPST_C1955 [metN] + LPST_C1396 [metI]/LPST_C1954 [metI] + LPST_C1397 [metQ]/LPST_C1953 [metQ] (relation type not given)
* Sucrose/Maltose/alpha,alpha-Trehalose is linked to msmK1/msmK2 (relation type not given)
* Aldotetraouronic acid is linked to the complex of LPST_C2974 [lplC] + LPST_C2975 [lplB] + LPST_C2973 [lplA] (relation type not given)
* Oligopeptide is linked to the complex of oppF + oppD + oppC + oppB + oppA group (oppA, LPST_C0016 [oppA], LPST_C0076 [oppA], LPST_C0162 [oppA], LPST_C0163 [oppA], LPST_C0609 [oppA], LPST_C3010 [oppA]) (relation type not given)
* Cellobiose is linked to msmK1/msmK2 (relation type not given)
* alpha-1,5-L-Arabinobiose/alpha-1,5-L-Arabinotriose/alpha-1,5-L-Arabinotetraose is linked to msmK1/msmK2 (relation type not given)
* Chitobiose is linked to msmK1/msmK2 (relation type not given)
* Manganese is linked to the complex of mtsC + mtsB + mtsA (relation type not given)
* D-Glucose/D-Mannose is linked to msmK1/msmK2 (relation type not given)
* Cobalt ion is linked to the complex of LPST_C0082 [cbiQ] + LPST_C0083 [cbiM] + LPST_C0081 [cbiO] (relation type not given)
* Nickel is linked to the complex of LPST_C0082 [cbiQ] + LPST_C0083 [cbiM] + LPST_C0081 [cbiO] (relation type not given)
* Biotin is linked to LPST_C0282 [bioY] (relation type not given)
* Biotin is linked to the complex of LPST_C0119 [ecfT]/LPST_C0177 [ecfT]/LPST_C0861 [ecfT] + cbiO + LPST_C0282 [bioY] (relation type not given)
* sn-Glycerol 3-phosphate is linked to the complex of LPST_C1069 [ugpC] + LPST_C1071 [ugpE] + LPST_C1070 [ugpA] (relation type not given)

Genes:
* ssuA (LPST_C0430): Putative aliphatic sulfonates-binding protein ssuA [K15553]
* ssuC (LPST_C0431): Putative aliphatic sulfonates transport permease protein ssuC [K15554]
* ssuB (LPST_C0432): Aliphatic sulfonates import ATP-binding protein ssuB [K15555; EC 7.6.2.14]
* LPST_C1400: ABC superfamily ATP binding cassette transporter, substrate binding protein [K02012]
* LPST_C1399: ABC transporter, permease protein [K02011]
* LPST_C1401: ABC transporter, ATP-binding protein [K02010; EC 7.2.2.7]
* potD (LPST_C0262): spermidine/putrescine ABC transporter, substrate binding protein [K11069]
* potC (LPST_C0263): spermidine/putrescine ABC transporter, permease protein [K11070]
* potB (LPST_C0264): spermidine/putrescine ABC superfamily ATP binding cassette transporter, permease protein [K11071]
* potA (LPST_C0265): spermidine/putrescine ABC superfamily ATP binding cassette transporter, ABC protein [K11072; EC 7.6.2.11]
* proX (LPST_P0028): glycine/betaine/carnitine ABC transporter, substrate-binding lipoprotein precursor(ProX) [K02002]
* proW (LPST_P0029): glycine/betaine/carnitine ABC transporter, membrane-spanning subunit(ProW) [K02001]
* proV (LPST_P0030): glycine/betaine/carnitine ABC transporter, ATP-binding subunit(ProV) [K02000; EC 7.6.2.9]
* choS (LPST_C0309): glycine betaine/carnitine/choline ABC transporter, substrate binding and permease protein [K05845, K05846]
* opuC (LPST_C1274): glycine betaine/carnitine/choline ABC transporter, substrate binding protein [K05845]
* opuB (LPST_C1273): glycine betaine/carnitine/choline ABC transporter, permease protein [K05846]
* opuD (LPST_C1275): glycine betaine/carnitine/choline ABC transporter, ATP-binding protein [K05846]
* choQ (LPST_C0310): glycine betaine/carnitine/choline ABC transporter, ATP-binding protein [K05847; EC 7.6.2.9]
* opuA (LPST_C1272): ABC superfamily ATP binding cassette transporter, ABC protein [K05847; EC 7.6.2.9]
* msmK1 (LPST_C0147): multiple sugar ABC transporter, ATP-binding protein [K10112; EC 7.5.2.-]
* msmK2 (LPST_C2967): multiple sugar ABC transporter, ATP-binding protein [K10112; EC 7.5.2.-]
* malE (LPST_C0142): maltose/maltodextrin ABC transporter, substrate binding protein [K15770]
* malF (LPST_C0143): maltose/maltodextrin ABC transporter, permease protein [K15771]
* malG (LPST_C0144): maltose/maltodextrin ABC transporter, permease protein [K15772]
* LPST_C2973: sugar ABC transporter, substrate binding protein [K17318]
* LPST_C2975: sugar ABC transporter, permease protein [K17319]
* LPST_C2974: sugar ABC transporter, permease protein [K17320]
* rbsD (LPST_C2989): D-ribose pyranase [K06726; EC 5.4.99.62]
* LPST_C1070: ABC superfamily ATP binding cassette transporter, membrane protein [K05814]
* LPST_C1071: sugar ABC superfamily ATP binding cassette transporter, membrane protein [K05815]
* LPST_C1069: sugar ABC transporter, ATP-binding protein (putative) [K05816; EC 7.6.2.10]
* pstF (LPST_C0560): phosphate ABC transporter, substrate binding protein [K02040]
* pstE (LPST_C0570): phosphate ABC superfamily ATP binding cassette transporter, binding protein [K02040]
* pstD (LPST_C0571): phosphate ABC transporter, permease protein [K02037]
* pstC (LPST_C0572): phosphate ABC transporter, permease protein [K02038]
* pstB (LPST_C0573): phosphate ABC transporter, ATP-binding protein [K02036; EC 7.3.2.1]
* pstA (LPST_C0574): phosphate ABC transporter, ATP-binding protein [K02036; EC 7.3.2.1]
* phnD (LPST_C0546): phosphonate ABC superfamily ATP binding cassette transporter, binding protein [K02044]
* phnE1 (LPST_C0543): phosphonates ABC transporter, permease protein [K02042]
* phnE2 (LPST_C0544): phosphonates ABC superfamily ATP binding cassette transporter, permease protein [K02042]
* phnC (LPST_C0545): phosphonates ABC transporter, ATP-binding protein [K02041; EC 7.3.2.2]
* LPST_C0625: glutamine ABC superfamily ATP binding cassette transporter, substrate binding and permease protein [K10036]
* glnQ1 (LPST_C0626): glutamine ABC transporter, ATP-binding protein [K10038; EC 7.4.2.1]
* glnH1 (LPST_C0688): glutamine ABC transporter, substrate binding protein [K10039]
* glnM (LPST_C0689): glutamine ABC transporter, permease protein [K10040]
* glnP (LPST_C0690): glutamine ABC transporter, permease protein [K10040]
* glnQ2 (LPST_C0687): ABC superfamily ATP binding cassette transporter, ABC protein [K10041; EC 7.4.2.1]
* LPST_C2642: amino acid ABC transporter, substrate binding protein [K02424]
* LPST_C2645: amino acid ABC transporter, substrate binding protein [K02424]
* LPST_C2643: amino acid ABC transporter, permease protein [K10009]
* LPST_C2644: amino acid ABC transporter, ATP-binding protein [K10010; EC 7.4.2.1]
* LPST_C1743: glutamine ABC transporter, substrate binding and permease protein [K17077]
* glnQ3 (LPST_C1742): glutamine ABC transporter, ATP-binding protein [K23060; EC 7.4.2.1]
* livA (LPST_C2458): branched-chain amino acid ABC transporter, substrate binding protein [K01999]
* livB (LPST_C2457): branched-chain amino acid ABC transporter, permease protein [K01997]
* livC (LPST_C2456): branched-chain amino acid ABC superfamily ATP binding cassette transporter, permease protein [K01998]
* livD (LPST_C2455): branched-chain amino acid ABC transporter, ATP-binding protein [K01995]
* livE (LPST_C2454): ABC superfamily ATP binding cassette transporter, ABC protein [K01996]
* LPST_C1397: amino acid ABC transporter, substrate binding protein [K02073]
* LPST_C1953: ABC superfamily ATP binding cassette transporter, binding protein [K02073]
* LPST_C1396: amino acid ABC transporter, permease protein [K02072]
* LPST_C1954: amino acid ABC transporter, permease protein [K02072]
* LPST_C1395: amino acid ABC transporter, ATP-binding protein [K02071]
* LPST_C1955: amino acid ABC transporter, ATP-binding protein [K02071]
* LPST_C0016: lipoprotein precursor, peptide binding protein OppA-like protein [K15580]
* LPST_C0076: extracellular protein, peptide binding protein OppA-like protein [K15580]
* LPST_C0162: oligopeptide ABC superfamily ATP binding cassette transporter, binding protein [K15580]
* LPST_C0163: lipoprotein precursor, peptide binding protein OppA-like protein [K15580]
* oppA (LPST_C0441): oligopeptide ABC superfamily ATP binding cassette transporter substrate binding protein [K15580]
* LPST_C0609: lipoprotein precursor, peptide binding protein OppA-like protein [K15580]
* oppA (LPST_C1024): oligopeptide ABC superfamily ATP binding cassette transporter, binding protein [K15580]
* LPST_C3010: oligopeptide ABC superfamily ATP binding cassette transporter, binding protein [K15580]
* oppB (LPST_C1025): oligopeptide ABC transporter, permease protein [K15581]
* oppC (LPST_C1026): oligopeptide ABC transporter, permease protein [K15582]
* oppD (LPST_C1027): oligopeptide ABC transporter, ATP-binding protein [K15583]
* oppF (LPST_C1028): oligopeptide ABC transporter, ATP-binding protein [K10823]
* mtsA (LPST_C0880): manganese ABC transporter, substrate binding protein [K19975]
* mtsB (LPST_C0879): manganese ABC transporter, permease protein [K19976]
* mtsC (LPST_C0878): manganese ABC transporter, ATP-binding protein [K19973; EC 7.2.2.5]
* LPST_C0083: cobalamin biosynthesis protein [K02007]
* LPST_C0082: cobalt transport protein [K02008]
* LPST_C0081: cobalt ABC transporter, ATP-binding protein (putative) [K02006]
* LPST_C0282: integral membrane protein [K03523]
* LPST_C0119: ABC transporter, permease protein [K16785]
* LPST_C0177: ABC transporter, permease protein [K16785]
* LPST_C0861: ABC transporter, permease protein [K16785]
* cbiO (LPST_C0859): cobalt transporter ATP-binding subunit [K16786; EC 7.-.-.-]
* cbiO (LPST_C0860): cobalt transporter ATP-binding subunit [K16787; EC 7.-.-.-]
* LPST_C1805: putative ABC transporter, integral membrane protein [K11051]
* LPST_C1806: putative ABC transporter, ATP-binding protein [K11050]
* tagG (LPST_C0288): teichoic acid ABC transporter, permease protein [K09692]
* tagH (LPST_C0289): teichoic acid ABC transporter, ATP-binding protein [K09693; EC 7.5.2.4]
* LPST_C0273: hypothetical protein [K16919]
* LPST_C0272: ABC transporter, ATP-binding protein [K16921]
* LPST_C1576: ABC superfamily ATP binding cassette transporter, ABC protein [K16921]
* LPST_C2386: multidrug ABC superfamily ATP binding cassette transporter, ABC protein [K18889]
* LPST_C2978: multidrug ABC superfamily ATP binding cassette transporter, ABC protein [K18889]
* LPST_C2385: multidrug ABC superfamily ATP binding cassette transporter, ABC protein [K18890]
* LPST_C2979: ABC superfamily ATP binding cassette transporter, ABC/membrane protein [K18890]
* LPST_C2057: ABC transporter, ATP-binding and permease protein [K18104; EC 7.6.2.2]
* lmrA (LPST_C2442): multidrug ABC transporter, ATP-binding and permease protein [K18104; EC 7.6.2.2]
* LPST_C2504: ABC superfamily ATP binding cassette transporter, membrane protein [K18891]
* LPST_C2503: ABC transporter, ATP-binding protein [K18892]
* LPST_C1989: multidrug resistance ABC superfamily ATP binding cassette transporter, ABC/membrane protein [K18887]
* LPST_C1988: ABC transporter, ATP-binding and permease protein [K18888]
* plnG (LPST_C0351): bacteriocin ABC-transporter, ATP-binding and permease protein PlnG [K20344]
* cydD (LPST_C0906): cytochrome D ABC transporter, ATP-binding and permease protein [K16012]
* cydC (LPST_C0905): cytochrome D ABC transporter, ATP-binding and permease protein [K16013]
* LPST_C0176: ABC transporter, ATP-binding protein [K18231]
